A KEGG organism pathway
Organism: Arcanobacterium hippocoleae (Prokaryotes > Bacteria > Actinomycetota > Arcanobacterium)
The steps and any description are KEGG's general ones. This genome's genes are matched to them by orthology.
Only part of this genome's gene assignments is listed here. (part 2 of 2)

[Further reactions]
3-Phosphonooxypyruvate <=> O-Phospho-L-serine. O-Phospho-L-serine + 2-Oxoglutarate <=> 3-Phosphonooxypyruvate + L-Glutamate (R04173, EC 2.6.1.52). Catalysed by phosphoserine aminotransferase: serC.
Prephenate <=> Phenylpyruvate. Prephenate <=> Phenylpyruvate + H2O + CO2 (R01373, EC 4.2.1.51). Catalysed by prephenate dehydratase: pheA (RQN30_08085).
Phenylpyruvate <=> L-Phenylalanine. L-Phenylalanine + 2-Oxoglutarate <=> Phenylpyruvate + L-Glutamate (R00694, EC 2.6.1.1). Catalysed by aspartate aminotransferase: RQN30_04355.
Succinate semialdehyde <=> Succinate. Succinate semialdehyde + NAD+ + H2O <=> Succinate + NADH + H+ (R00713, EC 1.2.1.16). Catalysed by succinate-semialdehyde dehydrogenase / glutarate-semialdehyde dehydrogenase: RQN30_05240.
Succinate semialdehyde <=> Succinate. Succinate semialdehyde + NADP+ + H2O <=> Succinate + NADPH + H+ (R00714, EC 1.2.1.16, 1.2.1.79). Catalysed by succinate-semialdehyde dehydrogenase / glutarate-semialdehyde dehydrogenase: RQN30_05240.
Isocitrate <=> Citrate. Citrate <=> Isocitrate (R01324, EC 4.2.1.3). Catalysed by aconitate hydratase A / 2-methylisocitrate dehydratase: acnA.
alpha-Isopropylmalate <=> 2-Isopropylmaleate + H2O (R03968, EC 4.2.1.33). Catalysed by 3-isopropylmalate/(R)-2-methylmalate dehydratase large subunit: leuC; 3-isopropylmalate/(R)-2-methylmalate dehydratase small subunit: leuD.
(2R,3S)-3-Isopropylmalate <=> 2-Isopropylmaleate + H2O (R04001, EC 4.2.1.33). Catalysed by 3-isopropylmalate/(R)-2-methylmalate dehydratase large subunit: leuC; 3-isopropylmalate/(R)-2-methylmalate dehydratase small subunit: leuD.
L-Arogenate <=> L-Phenylalanine. L-Arogenate <=> L-Phenylalanine + H2O + CO2 (R00691, EC 4.2.1.51). Catalysed by prephenate dehydratase: pheA.
Starch <=> D-Glucose 1-phosphate. Starch + Orthophosphate <=> Amylose + D-Glucose 1-phosphate (R02111, EC 2.4.1.1). Catalysed by 4-alpha-glucanotransferase: malQ (RQN30_10915).
UDP-N-acetyl-alpha-D-glucosamine <=> UDP-N-acetyl-D-mannosamine (R00420, EC 5.1.3.14). Catalysed by UDP-N-acetylglucosamine 2-epimerase (non-hydrolysing): wecB (RQN30_11985).
Ubiquinone + NADH + H+ => Ubiquinol + NAD+. Ubiquinone + NADH + H+ + 4 H+ <=> Ubiquinol + NAD+ + 4 H+ (R11945, EC 7.1.1.2). Catalysed by NADH-quinone oxidoreductase subunit F: nuoF (RQN30_09955); NADH-quinone oxidoreductase subunit H: nuoH (RQN30_09970); NADH-quinone oxidoreductase subunit K: nuoK (RQN30_09990); NADH-quinone oxidoreductase subunit L: nuoL (RQN30_09995); NADH-quinone oxidoreductase subunit N: nuoN (RQN30_10005).
D-Ribose 5-phosphate + D-Glyceraldehyde 3-phosphate + L-Glutamine <=> Pyridoxal phosphate. D-Ribose 5-phosphate + D-Glyceraldehyde 3-phosphate + L-Glutamine <=> Pyridoxal phosphate + L-Glutamate + 3 H2O + Orthophosphate (R10089, EC 4.3.3.6). Catalysed by pyridoxal 5'-phosphate synthase pdxS subunit: pdxS (RQN30_09705); pyridoxal 5'-phosphate synthase pdxT subunit: pdxT (RQN30_09700).
Propanoyl-CoA <=> Propanoyl phosphate. Propanoyl-CoA + Orthophosphate <=> Propanoyl phosphate + CoA (R00921, EC 2.3.1.8). Catalysed by phosphate acetyltransferase: pta.
Fumarate <=> L-Aspartate. L-Aspartate <=> Fumarate + Ammonia (R00490, EC 4.3.1.1). Catalysed by aspartate ammonia-lyase: aspA (RQN30_04765).
L-Glutamate <=> L-Glutamine. L-Glutamine + H2O <=> L-Glutamate + Ammonia (R00256, EC 6.3.5.5). Catalysed by carbamoyl-phosphate synthase large subunit: carB.
L-Glutamate <=> D-Glutamate (R00260, EC 5.1.1.3). Catalysed by glutamate racemase: murI (RQN30_12145).
(4R)-4-Hydroxy-2-oxoglutarate <=> L-erythro-4-Hydroxyglutamate. L-erythro-4-Hydroxyglutamate + 2-Oxoglutarate <=> (4R)-4-Hydroxy-2-oxoglutarate + L-Glutamate (R05052, EC 2.6.1.1). Catalysed by aspartate aminotransferase: RQN30_04355.
Pyridoxine <=> Pyridoxine phosphate. ATP + Pyridoxine <=> ADP + Pyridoxine phosphate (R01909, EC 2.7.1.35). Catalysed by pyridoxine kinase: thiD (RQN30_07875).
Pyruvate <=> Acetyl phosphate. Pyruvate + Orthophosphate + Oxygen <=> Acetyl phosphate + Hydrogen peroxide + CO2 (R00207, EC 1.2.3.3). Catalysed by pyruvate oxidase: RQN30_12190.
Pyruvate <=> Acetyl-CoA. Pyruvate + CoA + NAD+ <=> Acetyl-CoA + CO2 + NADH + H+ (R00209, EC 1.2.1.104). Catalysed by pyruvate dehydrogenase E1 component: aceE (RQN30_02185); pyruvate dehydrogenase E2 component (dihydrolipoyllysine-residue acetyltransferase): sucB (RQN30_01620).
Pyruvate <=> Acetyl-CoA. Acetyl-CoA + Formate <=> CoA + Pyruvate (R00212, EC 2.3.1.54). Catalysed by formate C-acetyltransferase: pflB (RQN30_10555).
L-Cysteate <=> 3-Sulfopyruvate. L-Cysteate + 2-Oxoglutarate <=> 3-Sulfopyruvate + L-Glutamate (R02433, EC 2.6.1.1). Catalysed by aspartate aminotransferase: RQN30_04355.
3-Sulfinylpyruvate <=> 3-Sulfino-L-alanine. 3-Sulfino-L-alanine + 2-Oxoglutarate <=> 3-Sulfinylpyruvate + L-Glutamate (R02619, EC 2.6.1.1). Catalysed by aspartate aminotransferase: RQN30_04355.
Mercaptopyruvate <=> L-Cysteine. L-Cysteine + 2-Oxoglutarate <=> Mercaptopyruvate + Glutamate (R00896, EC 2.6.1.1). Catalysed by aspartate aminotransferase: RQN30_04355.
Itaconate <=> Itaconyl-CoA. ATP + Itaconate + CoA <=> ADP + Orthophosphate + Itaconyl-CoA (R02404, EC 6.2.1.5). Catalysed by succinyl-CoA synthetase beta subunit: sucC.
2-Deoxy-5-keto-D-gluconic acid 6-phosphate <=> 2-Deoxy-5-keto-D-gluconic acid. 2-Deoxy-5-keto-D-gluconic acid + ATP <=> 2-Deoxy-5-keto-D-gluconic acid 6-phosphate + ADP (R05661, EC 2.7.1.92). Catalysed by 5-dehydro-2-deoxygluconokinase: iolC (RQN30_08680).
D-Fructose 6-phosphate <=> D-Fructose 1,6-bisphosphate. Diphosphate + D-Fructose 6-phosphate <=> Orthophosphate + D-Fructose 1,6-bisphosphate (R00764, EC 2.7.1.90). Catalysed by diphosphate-dependent phosphofructokinase: RQN30_00340.
GTP <=> Guanosine 3'-diphosphate 5'-triphosphate. ATP + GTP <=> AMP + Guanosine 3'-diphosphate 5'-triphosphate (R00429, EC 2.7.6.5). Catalysed by GTP diphosphokinase / guanosine-3',5'-bis(diphosphate) 3'-diphosphatase: RQN30_00790.
Guanosine 3',5'-bis(diphosphate) <=> GDP. Guanosine 3',5'-bis(diphosphate) + H2O <=> GDP + Diphosphate (R00336, EC 3.1.7.2). Catalysed by GTP diphosphokinase / guanosine-3',5'-bis(diphosphate) 3'-diphosphatase: RQN30_00790.
Guanine <=> GMP. GMP + Diphosphate <=> Guanine + 5-Phospho-alpha-D-ribose 1-diphosphate (R01229, EC 2.4.2.8). Catalysed by hypoxanthine phosphoribosyltransferase: hpt (RQN30_09275).
Xanthine <=> Xanthosine 5'-phosphate. Xanthosine 5'-phosphate + Diphosphate <=> Xanthine + 5-Phospho-alpha-D-ribose 1-diphosphate (R02142, EC 2.4.2.8). Catalysed by hypoxanthine phosphoribosyltransferase: hpt.
Xanthosine <=> Xanthine. Xanthosine + Orthophosphate <=> Xanthine + alpha-D-Ribose 1-phosphate (R02297, EC 2.4.2.1). Catalysed by purine-nucleoside phosphorylase: deoD.
dGTP <=> Deoxyguanosine. dGTP + H2O <=> Deoxyguanosine + Triphosphate (R01856, EC 3.1.5.1). Catalysed by dGTPase: RQN30_02420.
Deoxyguanosine <=> Guanine. Deoxyguanosine + Orthophosphate <=> Guanine + 2-Deoxy-D-ribose 1-phosphate (R01969, EC 2.4.2.1). Catalysed by purine-nucleoside phosphorylase: deoD.
GTP <=> dGTP. GTP + Formate <=> dGTP + CO2 + H2O (R11633, EC 1.1.98.6). Catalysed by ribonucleoside-triphosphate reductase (formate): nrdD (RQN30_07225).
Tetrahydrofolate <=> 10-Formyltetrahydrofolate. L-Methionyl-tRNA + 10-Formyltetrahydrofolate <=> Tetrahydrofolate + N-Formylmethionyl-tRNA (R03940, EC 2.1.2.9). Catalysed by methionyl-tRNA formyltransferase: fmt (RQN30_01155).
Tetrahydrofolate <=> 5,10-Methenyltetrahydrofolate. 5'-Phosphoribosylglycinamide + 5,10-Methenyltetrahydrofolate + H2O <=> 5'-Phosphoribosyl-N-formylglycinamide + Tetrahydrofolate (R04326, EC 2.1.2.2). Catalysed by phosphoribosylglycinamide formyltransferase 1: purN.
Thiosulfate <=> Sulfite. Thiosulfate + Cyanide ion <=> Sulfite + Thiocyanate (R01931, EC 2.8.1.1). Catalysed by thiosulfate sulfurtransferase: RQN30_08020.
Adenosine <=> Adenine. Adenosine + Orthophosphate <=> Adenine + alpha-D-Ribose 1-phosphate (R01561, EC 2.4.2.1). Catalysed by purine-nucleoside phosphorylase: deoD.
Deoxyadenosine <=> Adenine. Deoxyadenosine + Orthophosphate <=> Adenine + 2-Deoxy-D-ribose 1-phosphate (R02557, EC 2.4.2.1). Catalysed by purine-nucleoside phosphorylase: deoD.
ATP <=> dATP. ATP + Formate <=> dATP + CO2 + H2O (R11634, EC 1.1.98.6). Catalysed by ribonucleoside-triphosphate reductase (formate): nrdD.
Hypoxanthine <=> Deoxyinosine. Deoxyinosine + Orthophosphate <=> Hypoxanthine + 2-Deoxy-D-ribose 1-phosphate (R02748, EC 2.4.2.1). Catalysed by purine-nucleoside phosphorylase: deoD.
IMP <=> Hypoxanthine. IMP + Diphosphate <=> Hypoxanthine + 5-Phospho-alpha-D-ribose 1-diphosphate (R01132, EC 2.4.2.8). Catalysed by hypoxanthine phosphoribosyltransferase: hpt.
Dimethylallyl diphosphate <=> tRNA containing 6-isopentenyladenosine. Dimethylallyl diphosphate + tRNA adenine <=> Diphosphate + tRNA containing 6-isopentenyladenosine (R01122, EC 2.5.1.75). Catalysed by tRNA dimethylallyltransferase: miaA (RQN30_02730).
2-Oxobutanoate <=> Propanoyl-CoA. 2-Oxobutanoate + CoA <=> Propanoyl-CoA + Formate (R06987, EC 2.3.1.54). Catalysed by formate C-acetyltransferase: pflB.
D-Fructose 1-phosphate <=> Glycerone phosphate. D-Fructose 1-phosphate <=> Glycerone phosphate + D-Glyceraldehyde (R02568, EC 4.1.2.13). Catalysed by fructose-bisphosphate aldolase, class II: fbaA.
beta-D-Glucose <=> beta-D-Glucose 6-phosphate. Polyphosphate + beta-D-Glucose <=> Polyphosphate + beta-D-Glucose 6-phosphate (R02187, EC 2.7.1.63). Catalysed by polyphosphate glucokinase: RQN30_00180.
CTP <=> CMP. CTP + H2O <=> CMP + Diphosphate (R00515, EC 3.6.1.-). Catalysed by nucleoside triphosphate pyrophosphatase: RQN30_04935.
CMP <=> Cytidine. ATP + Cytidine <=> ADP + CMP (R00513, EC 2.7.1.48). Catalysed by uridine kinase: udk (RQN30_04325).
CMP <=> Cytidine. UTP + Cytidine <=> UDP + CMP (R00516). Catalysed by uridine kinase: udk.
CMP <=> Cytidine. GTP + Cytidine <=> GDP + CMP (R00517, EC 2.7.1.48). Catalysed by uridine kinase: udk.
CMP <=> Cytidine. dATP + Cytidine <=> dADP + CMP (R01548). Catalysed by uridine kinase: udk.
CMP <=> Cytidine. dGTP + Cytidine <=> dGDP + CMP (R02091). Catalysed by uridine kinase: udk.
CMP <=> Cytidine. dCTP + Cytidine <=> dCDP + CMP (R02371). Catalysed by uridine kinase: udk.
CMP <=> Cytidine. dUTP + Cytidine <=> dUDP + CMP (R02372). Catalysed by uridine kinase: udk.
dCTP <=> dUTP. dCTP + H2O <=> dUTP + Ammonia (R02325, EC 3.5.4.13). Catalysed by dCTP deaminase: dcd (RQN30_05870).
dUDP <=> dUMP. ATP + dUMP <=> ADP + dUDP (R02098, EC 2.7.4.9). Catalysed by dTMP kinase: tmk.
dUTP <=> UTP. UTP + Formate <=> dUTP + CO2 + H2O (R11635, EC 1.1.98.6). Catalysed by ribonucleoside-triphosphate reductase (formate): nrdD.
CTP <=> dCTP. CTP + Formate <=> dCTP + CO2 + H2O (R11636, EC 1.1.98.6). Catalysed by ribonucleoside-triphosphate reductase (formate): nrdD.
L-Serine <=> 5,10-Methylenetetrahydromethanopterin. L-Serine + 5,6,7,8-Tetrahydromethanopterin <=> 5,10-Methylenetetrahydromethanopterin + Glycine + H2O (R09099, EC 2.1.2.1). Catalysed by glycine hydroxymethyltransferase: glyA.
Chitobiose <=> N-Acetyl-D-glucosamine. Chitobiose + H2O <=> 2 N-Acetyl-D-glucosamine (R00022, EC 3.2.1.52). Catalysed by hexosaminidase: RQN30_11275.
UMP <=> UTP. UTP + H2O <=> UMP + Diphosphate (R00662, EC 3.6.1.-). Catalysed by nucleoside triphosphate pyrophosphatase: RQN30_04935.
UMP <=> Uracil. UMP + Diphosphate <=> Uracil + 5-Phospho-alpha-D-ribose 1-diphosphate (R00966, EC 2.4.2.9). Catalysed by uracil phosphoribosyltransferase: upp (RQN30_08115).
UMP <=> Uridine. UTP + Uridine <=> UDP + UMP (R00967). Catalysed by uridine kinase: udk.
UMP <=> Uridine. GTP + Uridine <=> GDP + UMP (R00968, EC 2.7.1.48). Catalysed by uridine kinase: udk.
UMP <=> Uridine. ITP + Uridine <=> IDP + UMP (R00970). Catalysed by uridine kinase: udk.
UMP <=> Uridine. dGTP + Uridine <=> dGDP + UMP (R01880). Catalysed by uridine kinase: udk.
UMP <=> Uridine. dTTP + Uridine <=> dTDP + UMP (R02097). Catalysed by uridine kinase: udk.
UMP <=> Uridine. dCTP + Uridine <=> dCDP + UMP (R02327). Catalysed by uridine kinase: udk.
UMP <=> Uridine. dUTP + Uridine <=> dUDP + UMP (R02332). Catalysed by uridine kinase: udk.
Thiamin diphosphate <=> Thiamin monophosphate. Thiamin diphosphate + H2O <=> Thiamin monophosphate + Orthophosphate (R00615, EC 3.6.1.-). Catalysed by ribosome biogenesis GTPase / thiamine phosphate phosphatase: rsgA.
Links Ubiquinol and Ubiquinone. 2 Ubiquinol + Oxygen + 4 H+ <=> 2 Ubiquinone + 2 H2O + 4 H+ (R11325, EC 7.1.1.7). Catalysed by cytochrome bd ubiquinol oxidase subunit II: cydB (RQN30_01760).
UDP-N-acetylmuramoyl-L-alanyl-gamma-D-glutamyl-meso-2,6-diaminopimelate <=> UDP-N-acetylmuramoyl-L-alanyl-D-glutamyl-6-carboxy-L-lysyl-D-alanyl-D-alanine. ATP + UDP-N-acetylmuramoyl-L-alanyl-gamma-D-glutamyl-meso-2,6-diaminopimelate + D-Alanyl-D-alanine <=> ADP + Orthophosphate + UDP-N-acetylmuramoyl-L-alanyl-D-glutamyl-6-carboxy-L-lysyl-D-alanyl-D-alanine (R04617, EC 6.3.2.10). Catalysed by UDP-N-acetylmuramoyl-tripeptide--D-alanyl-D-alanine ligase: murF (RQN30_02590).
L-Xylulose <=> L-Xylulose 1-phosphate. ATP + L-Xylulose <=> ADP + L-Xylulose 1-phosphate (R01902, EC 2.7.1.5). Catalysed by rhamnulokinase: RQN30_11670.
Nicotinate D-ribonucleoside <=> Nicotinate. Nicotinate D-ribonucleoside + Orthophosphate <=> Nicotinate + alpha-D-Ribose 1-phosphate + H+ (R02295, EC 2.4.2.1). Catalysed by purine-nucleoside phosphorylase: deoD.
dGDP <=> dGMP. ATP + dGMP <=> ADP + dGDP (R02090, EC 2.7.4.8). Catalysed by guanylate kinase: gmk.
L-Alanine <=> D-Alanine (R00401, EC 5.1.1.1). Catalysed by alanine racemase: alr (RQN30_03995).
Indole <=> L-Tryptophan. L-Serine + Indole <=> L-Tryptophan + H2O (R00674, EC 4.2.1.20). Catalysed by tryptophan synthase alpha chain: trpA.
Pyridoxamine phosphate <=> Pyridoxamine. ATP + Pyridoxamine <=> ADP + Pyridoxamine phosphate (R02493, EC 2.7.1.35). Catalysed by pyridoxine kinase: thiD.
dTTP <=> dTMP. dTTP + H2O <=> dTMP + Diphosphate (R11323, EC 3.6.1.-). Catalysed by nucleoside triphosphate pyrophosphatase: RQN30_04935.
ADP-glucose <=> alpha-Maltose 1-phosphate. ADP-glucose + D-Glucose 1-phosphate <=> ADP + alpha-Maltose 1-phosphate (R11530, EC 2.4.1.342). Catalysed by alpha-maltose-1-phosphate synthase: glgA (RQN30_00065).
Maltose <=> D-Glucose. Amylose + n D-Glucose <=> n Maltose (R05196, EC 2.4.1.25). Catalysed by 4-alpha-glucanotransferase: malQ.
(GalNAc)2 (GlcA)1 (S)2 <=> DWA-2. G12336 + H2O <=> DWA-2 + N-Acetylgalactosamine 4-sulfate (R07825, EC 3.2.1.35). Catalysed by hyaluronoglucosaminidase: RQN30_08955.
Glycerone <=> Glycerone phosphate. Phosphoenolpyruvate + Glycerone <=> Pyruvate + Glycerone phosphate (R01012, EC 2.7.1.121). Catalysed by phosphoenolpyruvate---glycerone phosphotransferase subunit DhaL: dhaL (RQN30_02090); phosphoenolpyruvate---glycerone phosphotransferase subunit DhaM: dhaM (RQN30_02085).
Raffinose <=> Sucrose. Raffinose + H2O <=> D-Galactose + Sucrose (R01103, EC 3.2.1.22). Catalysed by alpha-galactosidase: RQN30_01985.
Melibiose <=> D-Glucose. Melibiose + H2O <=> D-Galactose + D-Glucose (R01101, EC 3.2.1.22). Catalysed by alpha-galactosidase: RQN30_01985.
D-Gal alpha 1->6D-Gal alpha 1->6D-Glucose <=> D-Galactose. D-Gal alpha 1->6D-Gal alpha 1->6D-Glucose + H2O <=> D-Galactose + Melibiose (R05549, EC 3.2.1.22). Catalysed by alpha-galactosidase: RQN30_01985.
Raffinose <=> Stachyose. Stachyose + H2O <=> Raffinose + D-Galactose (R03634, EC 3.2.1.22). Catalysed by alpha-galactosidase: RQN30_01985.
sn-Glycerol 3-phosphate <=> Glycerone phosphate. sn-Glycerol 3-phosphate + FAD <=> Glycerone phosphate + FADH2 (R00848, EC 1.1.5.3). Catalysed by glycerol-3-phosphate dehydrogenase subunit B: glpB (RQN30_09740).
Lactosylceramide <=> Globotriaosylceramide. H2O + Globotriaosylceramide <=> D-Galactose + Lactosylceramide (R05961, EC 3.2.1.22). Catalysed by alpha-galactosidase: RQN30_01985.
Globotriaosylceramide <=> Globoside. H2O + Globoside <=> N-Acetyl-D-galactosamine + Globotriaosylceramide (R05963, EC 3.2.1.52). Catalysed by hexosaminidase: RQN30_11275.
GM3 <=> GM2. GM2 + H2O <=> GM3 + N-Acetyl-D-galactosamine (R06004, EC 3.2.1.52). Catalysed by hexosaminidase: RQN30_11275.
Lactosylceramide sulfate <=> Gangliotriaosylceramide-II3 sulfate. Gangliotriaosylceramide-II3 sulfate + H2O <=> Lactosylceramide sulfate + N-Acetyl-D-galactosamine (R12963, EC 3.2.1.52). Catalysed by hexosaminidase: RQN30_11275.
Cys-Gly <=> Glycine + L-Cysteine. Cys-Gly + H2O <=> L-Cysteine + Glycine (R00899, EC 3.4.11.2). Catalysed by aminopeptidase N: pepN (RQN30_10925).
R-S-Cysteinylglycine <=> S-Substituted L-cysteine. R-S-Cysteinylglycine + H2O <=> S-Substituted L-cysteine + Glycine (R04951, EC 3.4.11.2). Catalysed by aminopeptidase N: pepN.
4-Hydroxy-2-oxoglutarate <=> Glyoxylate. 4-Hydroxy-2-oxoglutarate <=> Pyruvate + Glyoxylate (R00470, EC 4.1.3.42). Catalysed by 2-dehydro-3-deoxyphosphogluconate aldolase / (4S)-4-hydroxy-2-oxoglutarate aldolase: eda.
L-Asparagine <=> L-Aspartate. ATP + L-Aspartate + L-Glutamine + H2O <=> AMP + Diphosphate + L-Asparagine + L-Glutamate (R00578, EC 6.3.5.4). Catalysed by asparagine synthase (glutamine-hydrolysing): asnB (RQN30_07065).
ITP <=> IDP. ATP + IDP <=> ADP + ITP (R00722, EC 2.7.4.6). Catalysed by nucleoside-diphosphate kinase: ndk.
(R)-S-Lactoylglutathione <=> (R)-Lactate. (R)-S-Lactoylglutathione + H2O <=> Glutathione + (R)-Lactate (R01736, EC 3.1.2.6). Catalysed by hydroxyacylglutathione hydrolase: RQN30_00805.
O-Acetyl-L-homoserine <=> L-Homoserine. Acetyl-CoA + L-Homoserine <=> CoA + O-Acetyl-L-homoserine (R01776, EC 2.3.1.31). Catalysed by homoserine O-succinyltransferase/O-acetyltransferase: metA.
Nicotinamide-beta-riboside <=> Nicotinamide. Nicotinamide-beta-riboside + Orthophosphate <=> Nicotinamide + alpha-D-Ribose 1-phosphate (R02294, EC 2.4.2.1). Catalysed by purine-nucleoside phosphorylase: deoD.
Nicotinamide D-ribonucleotide <=> NAD+. ATP + Nicotinamide D-ribonucleotide <=> Diphosphate + NAD+ (R00137, EC 2.7.7.18). Catalysed by nicotinate-nucleotide adenylyltransferase: nadD.
L-Rhamnulose <=> L-Rhamnulose 1-phosphate. ATP + L-Rhamnulose <=> ADP + L-Rhamnulose 1-phosphate (R03014, EC 2.7.1.5). Catalysed by rhamnulokinase: RQN30_11670.
Deoxyuridine <=> Uracil. Deoxyuridine + Orthophosphate <=> Uracil + 2-Deoxy-D-ribose 1-phosphate (R02484, EC 2.4.2.1). Catalysed by purine-nucleoside phosphorylase: deoD.
2-Deoxy-D-ribose 5-phosphate <=> D-Glyceraldehyde 3-phosphate. 2-Deoxy-D-ribose 5-phosphate <=> D-Glyceraldehyde 3-phosphate + Acetaldehyde (R01066, EC 4.1.2.4). Catalysed by deoxyribose-phosphate aldolase: deoC (RQN30_03505), deoC (RQN30_03915).
2-Deoxy-D-ribose 5-phosphate <=> Deoxyribose. 2-Deoxy-D-ribose 5-phosphate + ADP <=> Deoxyribose + ATP (R02750, EC 2.7.1.229). Catalysed by deoxyribokinase: rbsK (RQN30_03900).
UDP-N-acetylmuramoyl-L-alanine <=> UDP-N-acetylmuramoyl-L-alanyl-D-glutamate. ATP + UDP-N-acetylmuramoyl-L-alanine + D-Glutamate <=> ADP + Orthophosphate + UDP-N-acetylmuramoyl-L-alanyl-D-glutamate (R02783, EC 6.3.2.9). Catalysed by UDP-N-acetylmuramoylalanine--D-glutamate ligase: murD (RQN30_02580).
UDP-N-acetylmuramoyl-L-alanyl-gamma-D-glutamyl-L-lysine <=> UDPMurNAc(oyl-L-Ala-D-gamma-Glu-L-Lys-D-Ala-D-Ala). ATP + UDP-N-acetylmuramoyl-L-alanyl-gamma-D-glutamyl-L-lysine + D-Alanyl-D-alanine <=> ADP + Orthophosphate + UDPMurNAc(oyl-L-Ala-D-gamma-Glu-L-Lys-D-Ala-D-Ala) (R04573, EC 6.3.2.10). Catalysed by UDP-N-acetylmuramoyl-tripeptide--D-alanyl-D-alanine ligase: murF.
Pantetheine <=> Pantetheine 4'-phosphate. ATP + Pantetheine <=> ADP + Pantetheine 4'-phosphate (R02971, EC 2.7.1.33). Catalysed by type I pantothenate kinase: coaA.
UDP-N-acetylmuramoyl-L-alanine <=> UDP-N-acetylmuramate. ATP + UDP-N-acetylmuramate + L-Alanine <=> ADP + Orthophosphate + UDP-N-acetylmuramoyl-L-alanine (R03193, EC 6.3.2.8). Catalysed by UDP-N-acetylmuramate--alanine ligase: murC (RQN30_02550).
Carbamate <=> Carbamoyl phosphate. ATP + Carbamate <=> ADP + Carbamoyl phosphate (R01395, EC 6.3.5.5). Catalysed by carbamoyl-phosphate synthase large subunit: carB.
Glutaminyl-tRNA <=> L-Glutamyl-tRNA(Gln). Glutaminyl-tRNA + L-Glutamate + Orthophosphate + ADP <=> L-Glutamyl-tRNA(Gln) + L-Glutamine + ATP + H2O (R03905, EC 6.3.5.7). Catalysed by aspartyl-tRNA(Asn)/glutamyl-tRNA(Gln) amidotransferase subunit A: gatA (RQN30_10475); aspartyl-tRNA(Asn)/glutamyl-tRNA(Gln) amidotransferase subunit C: gatC (RQN30_10470).
Globoside <=> alpha-D-Galactosyl-(1->4)-beta-D-galactosyl-(1->4)-beta-D-glucosyl-(1<->1)-ceramide. alpha-D-Galactosyl-(1->4)-beta-D-galactosyl-(1->4)-beta-D-glucosyl-(1<->1)-ceramide + N-Acetyl-D-galactosamine <=> Globoside + H2O (R04184, EC 3.2.1.52). Catalysed by hexosaminidase: RQN30_11275.
alpha-D-Galactosyl-(1->4)-beta-D-galactosyl-(1->4)-beta-D-glucosyl-(1<->1)-ceramide <=> Lactosylceramide. alpha-D-Galactosyl-(1->4)-beta-D-galactosyl-(1->4)-beta-D-glucosyl-(1<->1)-ceramide + H2O <=> D-Galactose + Lactosylceramide (R03618, EC 3.2.1.22). Catalysed by alpha-galactosidase: RQN30_01985.
N-Acetyl-D-galactosaminyl-(N-acetylneuraminyl)-D-galactosyl-D-glucosylceramide <=> GM3. N-Acetyl-D-galactosaminyl-(N-acetylneuraminyl)-D-galactosyl-D-glucosylceramide + H2O <=> GM3 + N-Acetyl-D-galactosamine (R04586, EC 3.2.1.52). Catalysed by hexosaminidase: RQN30_11275.
D-Urobilinogen <=> Bilirubin beta-diglucuronide. Bilirubin beta-diglucuronide + 2 H2O + 3 Reduced acceptor <=> D-Urobilinogen + 2 D-Glucuronate + 3 Acceptor (R04979, EC 3.2.1.31). Catalysed by beta-glucuronidase: uidA.
GA2 <=> Lactosylceramide. GA2 + H2O <=> Lactosylceramide + N-Acetyl-D-galactosamine (R03492, EC 3.2.1.52). Catalysed by hexosaminidase: RQN30_11275.

[Other genes on the map]
atpB (RQN30_04695): F-type H+-transporting ATPase subunit a [K02108]
atpF (RQN30_04685): F-type H+-transporting ATPase subunit b [K02109]
atpE (RQN30_04690): F-type H+-transporting ATPase subunit c [K02110]
atpA (RQN30_04675): F-type H+/Na+-transporting ATPase subunit alpha [K02111; EC 7.1.2.2, 7.2.2.1]
atpD (RQN30_04665): F-type H+/Na+-transporting ATPase subunit beta [K02112; EC 7.1.2.2, 7.2.2.1]
atpH (RQN30_04680): F-type H+-transporting ATPase subunit delta [K02113]
atpC (RQN30_04660): F-type H+-transporting ATPase subunit epsilon [K02114]
nagB (RQN30_08550): glucosamine-6-phosphate deaminase [K02564; EC 3.5.99.6]

The pathway described above: Metabolic pathways - Arcanobacterium hippocoleae
KEGG pathway ahx01100

[Modules complete in this genome]
Guanine ribonucleotide biosynthesis, IMP => GDP,GTP (M00050)
Coenzyme A biosynthesis, pantothenate => CoA (M00120)
Galactose degradation, Leloir pathway, galactose => alpha-D-glucose-1P (M00632)
UDP-Gal biosynthesis, Gal => UDP-Gal (M00554)
F-type ATPase, prokaryotes and chloroplasts (M00157)
Phosphate acetyltransferase-acetate kinase pathway, acetyl-CoA => acetate (M00579)
Pyridoxal phosphate biosynthesis, R5P + glyceraldehyde-3P + glutamine => pyridoxal-P (M00916)
UDP-Galf biosynthesis, UDP-Glc => UDP-Galf (M01004)
